One subsystem of EMBL GEMs Anaerovorax odorimutans DSM 5092, a genome-scale metabolic model of Anaerovorax odorimutans DSM 5092: 81 reactions and 23 genes.
The model file names no subsystems; reactions are grouped by the subsystem or pathway that their identifiers have in BiGG, VMH, KEGG or MetaCyc, so a group may be only a fragment of its pathway.

reaction | equation | compartment | EC | gene rule | PMID
1,2 diacylglycerol transport via flipping (periplasm to cytoplasm, n-C12:0) | 1,2-Diacyl-sn-glycerol (didodecanoyl, n-C12:0) [periplasm] => 1,2-Diacyl-sn-glycerol (didodecanoyl, n-C12:0) [cytosol] | several | - | - | -
1,2 diacylglycerol transport via flipping (periplasm to cytoplasm, n-C16:1) | 1,2-Diacyl-sn-glycerol (dihexadec-9-enoyl, n-C16:1) [periplasm] => 1,2-Diacyl-sn-glycerol (dihexadec-9-enoyl, n-C16:1) [cytosol] | several | - | - | -
2-Acyl-sn-glycero-3-phosphatidate (n-C18:0) transporter via facilitated diffusion (periplasm) | 2-octadecanoyl-sn-glycerol 3-phosphate [periplasm] => 2-octadecanoyl-sn-glycerol 3-phosphate [cytosol] | several | - | - | -
2-Acyl-sn-glycero-3-phosphatidate (n-C18:1) transporter via facilitated diffusion (periplasm) | 2-octadec-11-enoyl-sn-glycerol 3-phosphate [periplasm] => 2-octadec-11-enoyl-sn-glycerol 3-phosphate [cytosol] | several | - | - | -
2-Acyl-sn-glycero-3-phosphoethanolamine (n-C12:0) transporter via facilitated diffusion (periplasm) | 2-Acyl-sn-glycero-3-phosphoethanolamine (n-C12:0) [periplasm] => 2-Acyl-sn-glycero-3-phosphoethanolamine (n-C12:0) [cytosol] | several | - | - | -
2-Acyl-sn-glycero-3-phosphoethanolamine (n-C14:0) transporter via facilitated diffusion (periplasm) | 2-Acyl-sn-glycero-3-phosphoethanolamine (n-C14:0) [periplasm] => 2-Acyl-sn-glycero-3-phosphoethanolamine (n-C14:0) [cytosol] | several | - | - | -
2-Acyl-sn-glycero-3-phosphoethanolamine (n-C14:1) transporter via facilitated diffusion (periplasm) | 2-Acyl-sn-glycero-3-phosphoethanolamine (n-C14:1) [periplasm] => 2-Acyl-sn-glycero-3-phosphoethanolamine (n-C14:1) [cytosol] | several | - | - | -
2-Acyl-sn-glycero-3-phosphoethanolamine (n-C16:0) transporter via facilitated diffusion (periplasm) | 2-Acyl-sn-glycero-3-phosphoethanolamine (n-C16:0) [periplasm] => 2-Acyl-sn-glycero-3-phosphoethanolamine (n-C16:0) [cytosol] | several | - | - | -
2-Acyl-sn-glycero-3-phosphoethanolamine (n-C16:1) transporter via facilitated diffusion (periplasm) | 2-Acyl-sn-glycero-3-phosphoethanolamine (n-C16:1) [periplasm] => 2-Acyl-sn-glycero-3-phosphoethanolamine (n-C16:1) [cytosol] | several | - | - | -
2-Acyl-sn-glycero-3-phosphoethanolamine (n-C18:0) transporter via facilitated diffusion (periplasm) | 2-Acyl-sn-glycero-3-phosphoethanolamine (n-C18:0) [periplasm] => 2-Acyl-sn-glycero-3-phosphoethanolamine (n-C18:0) [cytosol] | several | - | - | -
2-Acyl-sn-glycero-3-phosphoethanolamine (n-C18:1) transporter via facilitated diffusion (periplasm) | 2-Acyl-sn-glycero-3-phosphoethanolamine (n-C18:1) [periplasm] => 2-Acyl-sn-glycero-3-phosphoethanolamine (n-C18:1) [cytosol] | several | - | - | -
2-Acyl-sn-glycero-3-phosphoglycerol (n-C14:0) transporter via facilitated diffusion (periplasm) | 2-Acyl-sn-glycero-3-phosphoglycerol (n-C14:0) [periplasm] => 2-Acyl-sn-glycero-3-phosphoglycerol (n-C14:0) [cytosol] | several | - | - | -
2-Acyl-sn-glycero-3-phosphoglycerol (n-C16:0) transporter via facilitated diffusion (periplasm) | 2-Acyl-sn-glycero-3-phosphoglycerol (n-C16:0) [periplasm] => 2-Acyl-sn-glycero-3-phosphoglycerol (n-C16:0) [cytosol] | several | - | - | -
2-Acyl-sn-glycero-3-phosphoglycerol (n-C18:0) transporter via facilitated diffusion (periplasm) | 2-Acyl-sn-glycero-3-phosphoglycerol (n-C18:0) [periplasm] => 2-Acyl-sn-glycero-3-phosphoglycerol (n-C18:0) [cytosol] | several | - | - | -
2-Acyl-sn-glycero-3-phosphoglycerol (n-C18:1) transporter via facilitated diffusion (periplasm) | 2-Acyl-sn-glycero-3-phosphoglycerol (n-C18:1) [periplasm] => 2-Acyl-sn-glycero-3-phosphoglycerol (n-C18:1) [cytosol] | several | - | - | -
Na+/Isovalerate symport (periplasm) | Sodium [periplasm] + 3-Methylbutanoic acid [periplasm] => Sodium [cytosol] + 3-Methylbutanoic acid [cytosol] | several | - | - | -
4-aminobutyrate transport in via proton symport (periplasm) | 4-Aminobutanoate [periplasm] + H+ [periplasm] => 4-Aminobutanoate [cytosol] + H+ [cytosol] | several | - | WP_037372301.1 | -
D-alanyl-D-alanine (DalaDala) transport via ABC system (periplasm) | ATP [cytosol] + H2O [cytosol] + D-Alanyl-D-alanine [periplasm] => ADP [cytosol] + D-Alanyl-D-alanine [cytosol] + H+ [cytosol] + Phosphate [cytosol] | several | - | - | -
Arsenite transporter via sodium antiport (periplasm) | Arsenite [cytosol] + Sodium [periplasm] => Sodium [cytosol] + Arsenite [periplasm] | several | - | - | -
Arsenate reversible transport via symport (periplasm) | H+ [periplasm] + Arsenate [periplasm] <=> Arsenate [cytosol] + H+ [cytosol] | several | - | WP_027398344.1 | -
Butyrate transport via proton symport, reversible (periplasm) | Butyrate (n-C4:0) [periplasm] + H+ [periplasm] <=> Butyrate (n-C4:0) [cytosol] + H+ [cytosol] | several | - | - | -
Choline transport via proton symport (periplasm) | Choline [periplasm] + H+ [periplasm] => Choline [cytosol] + H+ [cytosol] | several | - | WP_051280208.1 | -
CO2 transporter via diffusion (periplasm) | CO2 [periplasm] <=> CO2 [cytosol] | several | - | none (spontaneous) | -
Cytosine transport in via proton symport (periplasm) | Cytosine [periplasm] + H+ [periplasm] => Cytosine [cytosol] + H+ [cytosol] | several | - | WP_027399218.1 | -
Ethanol reversible transport via diffusion (periplasm) | Ethanol [periplasm] <=> Ethanol [cytosol] | several | - | none (spontaneous) | -
Iron (II) transport via ABC system (GTP) (periplasm) | GTP [cytosol] + H2O [cytosol] + Fe2+ [periplasm] => Fe2+ [cytosol] + GDP [cytosol] + H+ [cytosol] + Phosphate [cytosol] | several | - | WP_027398740.1 | -
Iron (III) transport via ABC system (GTP) (periplasm) | GTP [cytosol] + H2O [cytosol] + Fe3+ [periplasm] => Fe3+ [cytosol] + GDP [cytosol] + H+ [cytosol] + Phosphate [cytosol] | several | - | WP_027398740.1 | -
Glycine betaine transport via proton symport (periplasm) | Glycine betaine [periplasm] + H+ [periplasm] => Glycine betaine [cytosol] + H+ [cytosol] | several | - | WP_051280208.1 | -
Glycerol-3-phosphate : phosphate antiporter (periplasm) | Phosphate [cytosol] + Glycerol 3-phosphate [periplasm] => Glycerol 3-phosphate [cytosol] + Phosphate [periplasm] | several | - | - | -
Glycerol transport via channel (periplasm) | Glycerol [cytosol] <=> Glycerol [periplasm] | several | - | none (spontaneous) | -
Glycine transport in via proton symport (periplasm) | Glycine [periplasm] + H+ [periplasm] => Glycine [cytosol] + H+ [cytosol] | several | - | WP_051280208.1 | -
Reduced glutathione via ABC system (periplasm) | ATP [cytosol] + H2O [cytosol] + Reduced glutathione [periplasm] => ADP [cytosol] + Reduced glutathione [cytosol] + H+ [cytosol] + Phosphate [cytosol] | several | - | (WP_027398365.1 and WP_027399024.1 and WP_037373254.1 and WP_051280406.1) or (WP_027399024.1 and WP_027400193.1 and WP_037373254.1 and WP_051280406.1) | -
H2O transport via diffusion (periplasm) | H2O [periplasm] <=> H2O [cytosol] | several | - | none (spontaneous) | -
Hydrogen transport diffusion (periplasm) | H2 [periplasm] <=> H2 [cytosol] | several | - | none (spontaneous) | -
L-histidine transport via ABC system (periplasm) | ATP [cytosol] + H2O [cytosol] + L-Histidine [periplasm] => ADP [cytosol] + H+ [cytosol] + L-Histidine [cytosol] + Phosphate [cytosol] | several | 3.6.3.21 | WP_027399570.1 and WP_027399572.1 | -
L-lysine transport via ABC system (periplasm) | ATP [cytosol] + H2O [cytosol] + L-Lysine [periplasm] => ADP [cytosol] + H+ [cytosol] + L-Lysine [cytosol] + Phosphate [cytosol] | several | 3.6.3.21 | WP_027399570.1 and WP_027399572.1 | -
Methanol reversible transport via diffusion (periplasm) | Methanol [periplasm] <=> Methanol [cytosol] | several | - | none (spontaneous) | -
Nitrogen exchange, diffusion (periplasm) | Nitrogen [periplasm] <=> Nitrogen [cytosol] | several | - | - | -
Ammonium transport out via K+ antiport (periplasm) | Potassium [cytosol] + Ammonium [periplasm] => Ammonium [cytosol] + Potassium [periplasm] | several | - | WP_084145895.1 | -
Nitrate transport in via proton symport (periplasm) | H+ [periplasm] + Nitrate [periplasm] => H+ [cytosol] + Nitrate [cytosol] | several | - | - | -
Phosphatidate transport via ABC system (n-C12:0, periplasm) | ATP [cytosol] + H2O [cytosol] + 1,2-didodecanoyl-sn-glycerol 3-phosphate [cytosol] => ADP [cytosol] + H+ [cytosol] + Phosphate [cytosol] + 1,2-didodecanoyl-sn-glycerol 3-phosphate [periplasm] | several | - | WP_027400320.1 | -
Phosphatidate transport via ABC system (n-C14:0, periplasm) | ATP [cytosol] + H2O [cytosol] + 1,2-ditetradecanoyl-sn-glycerol 3-phosphate [cytosol] => ADP [cytosol] + H+ [cytosol] + Phosphate [cytosol] + 1,2-ditetradecanoyl-sn-glycerol 3-phosphate [periplasm] | several | - | WP_027400320.1 | -
Phosphatidate transport via ABC system (n-C16:0, periplasm) | ATP [cytosol] + H2O [cytosol] + 1,2-dihexadecanoyl-sn-glycerol 3-phosphate [cytosol] => ADP [cytosol] + H+ [cytosol] + Phosphate [cytosol] + 1,2-dihexadecanoyl-sn-glycerol 3-phosphate [periplasm] | several | - | WP_027400320.1 | -
Phosphatidate transport via ABC system (n-C16:1, periplasm) | ATP [cytosol] + H2O [cytosol] + 1,2-dihexadec-9-enoyl-sn-glycerol 3-phosphate [cytosol] => ADP [cytosol] + H+ [cytosol] + Phosphate [cytosol] + 1,2-dihexadec-9-enoyl-sn-glycerol 3-phosphate [periplasm] | several | - | WP_027400320.1 | -
Phosphatidate transport via ABC system (n-C18:0, periplasm) | ATP [cytosol] + H2O [cytosol] + 1,2-dioctadecanoyl-sn-glycerol 3-phosphate [cytosol] => ADP [cytosol] + H+ [cytosol] + Phosphate [cytosol] + 1,2-dioctadecanoyl-sn-glycerol 3-phosphate [periplasm] | several | - | WP_027400320.1 | -
Phosphatidate transport via ABC system (n-C18:1, periplasm) | ATP [cytosol] + H2O [cytosol] + 1,2-dioctadec-11-enoyl-sn-glycerol 3-phosphate [cytosol] => ADP [cytosol] + H+ [cytosol] + Phosphate [cytosol] + 1,2-dioctadec-11-enoyl-sn-glycerol 3-phosphate [periplasm] | several | - | WP_027400320.1 | -
Phosphatidylethanolamine transport via ABC system (n-C12:0, periplasm) | ATP [cytosol] + H2O [cytosol] + Phosphatidylethanolamine (didodecanoyl, n-C12:0) [cytosol] => ADP [cytosol] + H+ [cytosol] + Phosphate [cytosol] + Phosphatidylethanolamine (didodecanoyl, n-C12:0) [periplasm] | several | - | WP_027400210.1 or WP_027400320.1 | -
Phosphatidylethanolamine transport via ABC system (n-C14:0, periplasm) | ATP [cytosol] + H2O [cytosol] + Phosphatidylethanolamine (ditetradecanoyl, n-C14:0) [cytosol] => ADP [cytosol] + H+ [cytosol] + Phosphate [cytosol] + Phosphatidylethanolamine (ditetradecanoyl, n-C14:0) [periplasm] | several | - | WP_027400320.1 | -
Phosphatidylethanolamine transport via ABC system (n-C14:1, periplasm) | ATP [cytosol] + H2O [cytosol] + Phosphatidylethanolamine (ditetradec-7-enoyl, n-C14:1) [cytosol] => ADP [cytosol] + H+ [cytosol] + Phosphate [cytosol] + Phosphatidylethanolamine (ditetradec-7-enoyl, n-C14:1) [periplasm] | several | - | WP_027400320.1 | -
Phosphatidylethanolamine transport via ABC system (n-C16:0, periplasm) | ATP [cytosol] + H2O [cytosol] + Phosphatidylethanolamine (dihexadecanoyl, n-C16:0) [cytosol] => ADP [cytosol] + H+ [cytosol] + Phosphate [cytosol] + Phosphatidylethanolamine (dihexadecanoyl, n-C16:0) [periplasm] | several | - | WP_027400210.1 or WP_027400320.1 | -
Phosphatidylethanolamine transport via ABC system (n-C16:1, periplasm) | ATP [cytosol] + H2O [cytosol] + Phosphatidylethanolamine (dihexadec-9enoyl, n-C16:1) [cytosol] => ADP [cytosol] + H+ [cytosol] + Phosphate [cytosol] + Phosphatidylethanolamine (dihexadec-9enoyl, n-C16:1) [periplasm] | several | - | WP_027400210.1 or WP_027400320.1 | -
Phosphatidylethanolamine transport via ABC system (n-C18:0, periplasm) | ATP [cytosol] + H2O [cytosol] + Phosphatidylethanolamine (dioctadecanoyl, n-C18:0) [cytosol] => ADP [cytosol] + H+ [cytosol] + Phosphate [cytosol] + Phosphatidylethanolamine (dioctadecanoyl, n-C18:0) [periplasm] | several | - | WP_027400210.1 or WP_027400320.1 | -
Phosphatidylethanolamine transport via ABC system (n-C18:1, periplasm) | ATP [cytosol] + H2O [cytosol] + Phosphatidylethanolamine (dioctadec-11-enoyl, n-C18:1) [cytosol] => ADP [cytosol] + H+ [cytosol] + Phosphate [cytosol] + Phosphatidylethanolamine (dioctadec-11-enoyl, n-C18:1) [periplasm] | several | - | WP_027400210.1 or WP_027400320.1 | -
Phosphatidylglycerol transport via ABC system (n-C12:0, periplasm) | ATP [cytosol] + H2O [cytosol] + Phosphatidylglycerol (didodecanoyl, n-C12:0) [cytosol] => ADP [cytosol] + H+ [cytosol] + Phosphate [cytosol] + Phosphatidylglycerol (didodecanoyl, n-C12:0) [periplasm] | several | - | WP_027400320.1 | -
Phosphatidylglycerol transport via ABC system (n-C14:0, periplasm) | ATP [cytosol] + H2O [cytosol] + Phosphatidylglycerol (ditetradecanoyl, n-C14:0) [cytosol] => ADP [cytosol] + H+ [cytosol] + Phosphate [cytosol] + Phosphatidylglycerol (ditetradecanoyl, n-C14:0) [periplasm] | several | - | WP_027400320.1 | -
Phosphatidylglycerol transport via ABC system (n-C16:0, periplasm) | ATP [cytosol] + H2O [cytosol] + Phosphatidylglycerol (dihexadecanoyl, n-C16:0) [cytosol] => ADP [cytosol] + H+ [cytosol] + Phosphate [cytosol] + Phosphatidylglycerol (dihexadecanoyl, n-C16:0) [periplasm] | several | - | WP_027400320.1 | -
Phosphatidylglycerol transport via ABC system (n-C16:1, periplasm) | ATP [cytosol] + H2O [cytosol] + Phosphatidylglycerol (dihexadec-9-enoyl, n-C16:1) [cytosol] => ADP [cytosol] + H+ [cytosol] + Phosphate [cytosol] + Phosphatidylglycerol (dihexadec-9-enoyl, n-C16:1) [periplasm] | several | - | WP_027400320.1 | -
Phosphatidylglycerol transport via ABC system (n-C18:0, periplasm) | ATP [cytosol] + H2O [cytosol] + Phosphatidylglycerol (dioctadecanoyl, n-C18:0) [cytosol] => ADP [cytosol] + H+ [cytosol] + Phosphate [cytosol] + Phosphatidylglycerol (dioctadecanoyl, n-C18:0) [periplasm] | several | - | WP_027400320.1 | -
Phosphatidylglycerol transport via ABC system (n-C18:1, periplasm) | ATP [cytosol] + H2O [cytosol] + Phosphatidylglycerol (dioctadec-11-enoyl, n-C18:1) [cytosol] => ADP [cytosol] + H+ [cytosol] + Phosphate [cytosol] + Phosphatidylglycerol (dioctadec-11-enoyl, n-C18:1) [periplasm] | several | - | WP_027400320.1 | -
Phosphatidylglycerophosphate transport via ABC system (n-C12:0, periplasm) | ATP [cytosol] + H2O [cytosol] + Phosphatidylglycerophosphate (didodecanoyl, n-C12:0) [cytosol] => ADP [cytosol] + H+ [cytosol] + Phosphate [cytosol] + Phosphatidylglycerophosphate (didodecanoyl, n-C12:0) [periplasm] | several | - | WP_027400210.1 or WP_027400320.1 | -
Phosphatidylglycerophosphate transport via ABC system (n-C14:0, periplasm) | ATP [cytosol] + H2O [cytosol] + Phosphatidylglycerophosphate (ditetradecanoyl, n-C14:0) [cytosol] => ADP [cytosol] + H+ [cytosol] + Phosphate [cytosol] + Phosphatidylglycerophosphate (ditetradecanoyl, n-C14:0) [periplasm] | several | - | WP_027400320.1 | -
Phosphatidylglycerophosphate transport via ABC system (n-C16:0, periplasm) | ATP [cytosol] + H2O [cytosol] + Phosphatidylglycerophosphate (dihexadecanoyl, n-C16:0) [cytosol] => ADP [cytosol] + H+ [cytosol] + Phosphate [cytosol] + Phosphatidylglycerophosphate (dihexadecanoyl, n-C16:0) [periplasm] | several | - | WP_027400210.1 or WP_027400320.1 | -
Phosphatidylglycerophosphate transport via ABC system (n-C16:1, periplasm) | ATP [cytosol] + H2O [cytosol] + Phosphatidylglycerophosphate (dihexadec-9-enoyl, n-C16:1) [cytosol] => ADP [cytosol] + H+ [cytosol] + Phosphate [cytosol] + Phosphatidylglycerophosphate (dihexadec-9-enoyl, n-C16:1) [periplasm] | several | - | WP_027400210.1 or WP_027400320.1 | -
Phosphatidylglycerophosphate transport via ABC system (n-C18:0, periplasm) | ATP [cytosol] + H2O [cytosol] + Phosphatidylglycerophosphate (dioctadecanoyl, n-C18:0) [cytosol] => ADP [cytosol] + H+ [cytosol] + Phosphate [cytosol] + Phosphatidylglycerophosphate (dioctadecanoyl, n-C18:0) [periplasm] | several | - | WP_027400210.1 or WP_027400320.1 | -
Phosphatidylglycerophosphate transport via ABC system (n-C18:1, periplasm) | ATP [cytosol] + H2O [cytosol] + Phosphatidylglycerophosphate (dioctadec-11-enoyl, n-C18:1) [cytosol] => ADP [cytosol] + H+ [cytosol] + Phosphate [cytosol] + Phosphatidylglycerophosphate (dioctadec-11-enoyl, n-C18:1) [periplasm] | several | - | WP_027400210.1 or WP_027400320.1 | -
L-phenylalanine reversible transport via proton symport (periplasm) | H+ [periplasm] + L-Phenylalanine [periplasm] <=> H+ [cytosol] + L-Phenylalanine [cytosol] | several | - | WP_051280612.1 | -
Inorganic diphosphatase (one proton translocation) (periplasm) | H2O [cytosol] + Diphosphate [cytosol] => 2 Phosphate [cytosol] + H+ [periplasm] | several | 3.6.1.1 | WP_027398223.1 | -
Na+/Propionate symporter (periplasm) | Sodium [periplasm] + Propionate (n-C3:0) [periplasm] => Sodium [cytosol] + Propionate (n-C3:0) [cytosol] | several | - | WP_051280547.1 | -
L-proline reversible transport via proton symport (periplasm) | H+ [periplasm] + L-Proline [periplasm] <=> H+ [cytosol] + L-Proline [cytosol] | several | - | WP_037372301.1 | -
Na+/Proline-L symporter (periplasm) | Sodium [periplasm] + L-Proline [periplasm] => Sodium [cytosol] + L-Proline [cytosol] | several | - | WP_051280547.1 | -
Putrescine transport in via proton symport | H+ [periplasm] + Putrescine [periplasm] => H+ [cytosol] + Putrescine [cytosol] | several | - | WP_027399150.1 | -
L-serine via sodium symport (periplasm) | Sodium [periplasm] + L-Serine [periplasm] => Sodium [cytosol] + L-Serine [cytosol] | several | - | WP_037372619.1 | -
L-threonine  via sodium symport (periplasm) | Sodium [periplasm] + L-Threonine [periplasm] => Sodium [cytosol] + L-Threonine [cytosol] | several | - | WP_037372619.1 | -
L-tyrosine reversible transport via proton symport (periplasm) | H+ [periplasm] + L-Tyrosine [periplasm] <=> H+ [cytosol] + L-Tyrosine [cytosol] | several | - | WP_051280612.1 | -
Uracil transport in via proton symport (periplasm) | H+ [periplasm] + Uracil [periplasm] => H+ [cytosol] + Uracil [cytosol] | several | - | WP_027399821.1 | -
L-arginine transport via ABC system (periplasm) | ATP [cytosol] + H2O [cytosol] + L-Arginine [periplasm] => ADP [cytosol] + L-Arginine [cytosol] + H+ [cytosol] + Phosphate [cytosol] | several | 3.6.3.21 | WP_027399570.1 and WP_027399572.1 | -
L-arginine transport out via proton antiport (cytoplasm to periplasm) | L-Arginine [cytosol] + H+ [periplasm] => H+ [cytosol] + L-Arginine [periplasm] | several | - | - | -
L-cysteine uptake via ABC system (periplasm) | ATP [cytosol] + H2O [cytosol] + L-Cysteine [periplasm] => ADP [cytosol] + L-Cysteine [cytosol] + H+ [cytosol] + Phosphate [cytosol] | several | 3.6.3.21 | - | -
L-cysteine export via facilitated transport | L-Cysteine [cytosol] => L-Cysteine [periplasm] | several | - | WP_027399010.1 | -
D-arabinose transport via proton symport (periplasm) | H+ [periplasm] + D Arabinose [periplasm] => H+ [cytosol] + D Arabinose [cytosol] | several | - | - | -
D-arabinose transport via proton antiport (periplasm) | H+ [periplasm] + D Arabinose [cytosol] => H+ [cytosol] + D Arabinose [periplasm] | several | - | WP_037372919.1 | -

Genes: WP_037372301.1, WP_027399570.1, WP_027399572.1, WP_027398344.1, WP_051280208.1, WP_027399218.1, WP_027399010.1, WP_037372919.1, WP_027398740.1, WP_027398365.1, WP_027399024.1, WP_037373254.1, WP_051280406.1, WP_027400193.1, WP_084145895.1, WP_027400320.1, WP_027400210.1, WP_051280612.1, WP_027398223.1, WP_051280547.1, WP_027399150.1, WP_037372619.1, WP_027399821.1

Subsystem: Transport, Inner Membrane